Microbial metabolism in diverse environments - Bacillus safensis (part 2 of 2)
KEGG pathway bsaf01120
Organism: Bacillus safensis (Prokaryotes > Bacteria > Bacilli > Bacillus)
The steps and any description are KEGG's general ones. This genome's genes are matched to them by orthology.

Further reactions
- Pyruvate <=> Acetyl-CoA. Pyruvate + CoA + NAD+ <=> Acetyl-CoA + CO2 + NADH + H+ (R00209, EC 1.2.1.104). Catalysed by pyruvate dehydrogenase E1 component subunit alpha: BSL056_07035; pyruvate dehydrogenase E1 component subunit beta: BSL056_07040; dihydrolipoyl dehydrogenase: BSL056_02580, BSL056_06040, BSL056_06210, BSL056_07050, BSL056_11915; pyruvate dehydrogenase E2 component (dihydrolipoyllysine-residue acetyltransferase): BSL056_02575, BSL056_06205, BSL056_07045.
- Succinate semialdehyde <=> Succinate. Succinate semialdehyde + NAD+ + H2O <=> Succinate + NADH + H+ (R00713, EC 1.2.1.16). Catalysed by succinate-semialdehyde dehydrogenase / glutarate-semialdehyde dehydrogenase: gabD.
- Succinate semialdehyde <=> Succinate. Succinate semialdehyde + NADP+ + H2O <=> Succinate + NADPH + H+ (R00714, EC 1.2.1.16, 1.2.1.79). Catalysed by succinate-semialdehyde dehydrogenase / glutarate-semialdehyde dehydrogenase: gabD.
- (S)-3-Hydroxybutanoyl-CoA <=> Acetoacetyl-CoA. (S)-3-Hydroxybutanoyl-CoA + NADP+ <=> Acetoacetyl-CoA + NADPH + H+ (R01976, EC 1.1.1.157). Catalysed by 3-hydroxybutyryl-CoA dehydrogenase: BSL056_18475.
- L-Glutamate <=> L-Glutamine. 2 L-Glutamate + NADP+ <=> L-Glutamine + 2-Oxoglutarate + NADPH + H+ (R00114, EC 1.4.1.13). Catalysed by glutamate synthase (NADPH) large chain: BSL056_10240; glutamate synthase (NADPH) small chain: BSL056_10235.
- L-Glutamate <=> 2-Oxoglutarate. L-Glutamate + NAD+ + H2O <=> 2-Oxoglutarate + Ammonia + NADH + H+ (R00243, EC 1.4.1.2). Catalysed by glutamate dehydrogenase: BSL056_11340.
- 2-Oxoglutarate <=> Succinyl-CoA. 2-Oxoglutarate + CoA + NAD+ <=> Succinyl-CoA + CO2 + NADH + H+ (R08549, EC 1.2.1.105). Catalysed by 2-oxoglutarate dehydrogenase E1 component: BSL056_10500; dihydrolipoyl dehydrogenase: BSL056_02580, BSL056_06040, BSL056_06210, BSL056_07050, BSL056_11915; 2-oxoglutarate dehydrogenase E2 component (dihydrolipoamide succinyltransferase): BSL056_10495.
- 4-Aminobutanoate <=> Succinate semialdehyde. 4-Aminobutanoate + 2-Oxoglutarate <=> Succinate semialdehyde + L-Glutamate (R01648, EC 2.6.1.19). Catalysed by 4-aminobutyrate aminotransferase / (S)-3-amino-2-methylpropionate transaminase / 5-aminovalerate transaminase: BSL056_02115.
- L-Glutamyl-tRNA(Glu) <=> (S)-4-Amino-5-oxopentanoate. L-Glutamyl-tRNA(Glu) + NADPH + H+ <=> (S)-4-Amino-5-oxopentanoate + tRNA(Glu) + NADP+ (R04109, EC 1.2.1.70). Catalysed by glutamyl-tRNA reductase: BSL056_13725.
- (S)-4-Amino-5-oxopentanoate <=> 5-Aminolevulinate. 5-Aminolevulinate <=> (S)-4-Amino-5-oxopentanoate (R02272, EC 5.4.3.8). Catalysed by glutamate-1-semialdehyde 2,1-aminomutase: BSL056_04270, BSL056_13700.
- 5-Aminolevulinate <=> Porphobilinogen. 2 5-Aminolevulinate <=> Porphobilinogen + 2 H2O (R00036, EC 4.2.1.24). Catalysed by porphobilinogen synthase: BSL056_13705.
- Porphobilinogen <=> Hydroxymethylbilane. 4 Porphobilinogen + H2O <=> Hydroxymethylbilane + 4 Ammonia (R00084, EC 2.5.1.61). Catalysed by hydroxymethylbilane synthase: BSL056_13715.
- Hydroxymethylbilane <=> Uroporphyrinogen III. Hydroxymethylbilane <=> Uroporphyrinogen III + H2O (R03165, EC 4.2.1.75). Catalysed by uroporphyrinogen-III synthase: BSL056_10165, BSL056_13710.
- Uroporphyrinogen III <=> Precorrin 2. 2 S-Adenosyl-L-methionine + Uroporphyrinogen III <=> 2 S-Adenosyl-L-homocysteine + Precorrin 2 (R03194, EC 2.1.1.107). Catalysed by uroporphyrin-III C-methyltransferase: BSL056_07595.
- 3-Phospho-D-glycerate <=> 3-Phosphonooxypyruvate. 3-Phospho-D-glycerate + NAD+ <=> 3-Phosphonooxypyruvate + NADH + H+ (R01513, EC 1.1.1.95). Catalysed by D-3-phosphoglycerate dehydrogenase / 2-oxoglutarate reductase: BSL056_11390.
- Glycerone phosphate <=> Methylglyoxal. Glycerone phosphate <=> Methylglyoxal + Orthophosphate (R01016, EC 4.2.3.3). Catalysed by methylglyoxal synthase: BSL056_11080.
- D-Ribose 5-phosphate <=> 5-Phospho-alpha-D-ribose 1-diphosphate. ATP + D-Ribose 5-phosphate <=> AMP + 5-Phospho-alpha-D-ribose 1-diphosphate (R01049, EC 2.7.6.1). Catalysed by ribose-phosphate pyrophosphokinase: BSL056_00330.
- D-Lysine <=> 6-Amino-2-oxohexanoate. D-Lysine + 2-Oxo acid <=> 6-Amino-2-oxohexanoate + D-Amino acid (R02851, EC 2.6.1.21). Catalysed by D-alanine transaminase: BSL056_04845.
- L-Serine <=> O-Acetyl-L-serine. L-Serine + Acetyl-CoA <=> O-Acetyl-L-serine + CoA (R00586, EC 2.3.1.30). Catalysed by serine O-acetyltransferase: BSL056_00625, BSL056_05390.
- Hydrogen sulfide + O-Acetyl-L-serine <=> Acetate + L-Cysteine. O-Acetyl-L-serine + Hydrogen sulfide <=> L-Cysteine + Acetate (R00897, EC 2.5.1.47). Catalysed by cysteine synthase: BSL056_00450, BSL056_14925.
- L-Serine <=> 5,10-Methylenetetrahydromethanopterin. L-Serine + 5,6,7,8-Tetrahydromethanopterin <=> 5,10-Methylenetetrahydromethanopterin + Glycine + H2O (R09099, EC 2.1.2.1). Catalysed by glycine hydroxymethyltransferase: BSL056_18335.
- 2-Phospho-D-glycerate <=> 3-Phospho-D-glycerate (R01518, EC 5.4.2.11, 5.4.2.12). Catalysed by 2,3-bisphosphoglycerate-dependent phosphoglycerate mutase: BSL056_04405; 2,3-bisphosphoglycerate-independent phosphoglycerate mutase: BSL056_17045.
- alpha-D-Glucose 6-phosphate <=> beta-D-Fructose 6-phosphate (R02740, EC 5.3.1.9). Catalysed by glucose-6-phosphate isomerase: BSL056_15840.
- 2,3-Dihydroxytoluene <=> 2-Hydroxy-6-keto-2,4-heptadienoate. 2,3-Dihydroxytoluene + Oxygen <=> 2-Hydroxy-6-keto-2,4-heptadienoate (R04089, EC 1.13.11.2). Catalysed by catechol 2,3-dioxygenase: BSL056_19255.
- Formaldehyde <=> Formate. Formaldehyde + NAD+ + H2O <=> Formate + NADH + H+ (R00604, EC 1.2.1.46). Catalysed by glutathione-independent formaldehyde dehydrogenase: BSL056_12940.
- S-(Hydroxymethyl)glutathione <=> S-Formylglutathione. S-(Hydroxymethyl)glutathione + NAD+ <=> S-Formylglutathione + NADH + H+ (R06983, EC 1.1.1.284). Catalysed by S-(hydroxymethyl)glutathione dehydrogenase / alcohol dehydrogenase: BSL056_01460.
- D-Gluconic acid <=> 6-Phospho-D-gluconate. ATP + D-Gluconic acid <=> ADP + 6-Phospho-D-gluconate (R01737, EC 2.7.1.12). Catalysed by gluconokinase: BSL056_19575.
- D-Gluconic acid <=> 2-Keto-D-gluconic acid. D-Gluconic acid + NADP+ <=> 2-Keto-D-gluconic acid + NADPH + H+ (R01739, EC 1.1.1.215). Catalysed by glyoxylate/hydroxypyruvate/2-ketogluconate reductase: BSL056_17300.
- 2-Dehydro-3-deoxy-D-gluconate <=> (4S)-4,6-Dihydroxy-2,5-dioxohexanoate. 2-Dehydro-3-deoxy-D-gluconate + NAD+ <=> (4S)-4,6-Dihydroxy-2,5-dioxohexanoate + NADH + H+ (R01542, EC 1.1.1.127). Catalysed by 2-dehydro-3-deoxy-D-gluconate 5-dehydrogenase: BSL056_17945.
- L-Aspartate 4-semialdehyde <=> (2S,4S)-4-Hydroxy-2,3,4,5-tetrahydrodipicolinate. L-Aspartate 4-semialdehyde + Pyruvate <=> (2S,4S)-4-Hydroxy-2,3,4,5-tetrahydrodipicolinate + H2O (R10147, EC 4.3.3.7). Catalysed by 4-hydroxy-tetrahydrodipicolinate synthase: BSL056_08205, BSL056_16685.
- L-2,4-Diaminobutanoate <=> 1,3-Diaminopropane. L-2,4-Diaminobutanoate <=> 1,3-Diaminopropane + CO2 (R07650, EC 4.1.1.86). Catalysed by L-2,4-diaminobutyrate decarboxylase: BSL056_03800, BSL056_05400.
- 3-Hydroxypimeloyl-CoA <=> 3-Oxopimeloyl-CoA. 3-Hydroxypimeloyl-CoA + NAD+ <=> 3-Oxopimeloyl-CoA + NADH + H+ (R05305, EC 1.1.1.35). Catalysed by 3-hydroxyacyl-CoA dehydrogenase: BSL056_16515.
- 3-Oxopimeloyl-CoA <=> Glutaryl-CoA. 3-Oxopimeloyl-CoA + CoA <=> Glutaryl-CoA + Acetyl-CoA (R05586, EC 2.3.1.16). Catalysed by acetyl-CoA acyltransferase: BSL056_16510.
- Ammonia <=> L-Glutamine. ATP + L-Glutamate + Ammonia <=> ADP + Orthophosphate + L-Glutamine (R00253, EC 6.3.1.2). Catalysed by glutamine synthetase: BSL056_09345.
- Acrylic acid <=> Acrylamide. Acrylic acid + Ammonia <=> Acrylamide + H2O (R05551, EC 3.5.1.4). Catalysed by amidase: BSL056_01445.
- 3'-Phosphoadenylyl sulfate <=> Adenylyl sulfate. 3'-Phosphoadenylyl sulfate + H2O <=> Adenylyl sulfate + Orthophosphate (R00508, EC 3.1.3.7). Catalysed by bifunctional oligoribonuclease and PAP phosphatase NrnA: BSL056_14555.
- O-Succinyl-L-homoserine + Hydrogen sulfide <=> L-Homocysteine + Succinate (R01288, EC 2.5.1.48). Catalysed by cystathionine gamma-synthase: BSL056_05865.
- Parapyruvate <=> Pyruvate. Parapyruvate <=> 2 Pyruvate (R00008, EC 4.1.3.17). Catalysed by 4-hydroxy-4-methyl-2-oxoglutarate aldolase: BSL056_18670.
- D-Glucose 1-phosphate <=> UDP-glucose. UTP + D-Glucose 1-phosphate <=> Diphosphate + UDP-glucose (R00289, EC 2.7.7.9). Catalysed by UTP--glucose-1-phosphate uridylyltransferase: BSL056_10155, BSL056_17830.
- UDP-glucose <=> UDP-glucuronate. UDP-glucose + H2O + 2 NAD+ <=> UDP-glucuronate + 2 NADH + 2 H+ (R00286, EC 1.1.1.22). Catalysed by UDPglucose 6-dehydrogenase: BSL056_17775, BSL056_18085.
- 4-Carboxy-4-hydroxy-2-oxoadipate <=> Pyruvate + Oxaloacetate. 4-Carboxy-4-hydroxy-2-oxoadipate <=> Oxaloacetate + Pyruvate (R00350, EC 4.1.3.17). Catalysed by 4-hydroxy-4-methyl-2-oxoglutarate aldolase: BSL056_18670.
- Ethanol <=> Acetaldehyde. Ethanol + NADP+ <=> Acetaldehyde + NADPH + H+ (R00746, EC 1.1.1.2). Catalysed by alcohol dehydrogenase (NADP+): BSL056_02660.
- Ethanol <=> Acetaldehyde. Ethanol + NAD+ <=> Acetaldehyde + NADH + H+ (R00754, EC 1.1.1.1). Catalysed by S-(hydroxymethyl)glutathione dehydrogenase / alcohol dehydrogenase: BSL056_01460.
- D-Fructose 1-phosphate <=> Glycerone phosphate. D-Fructose 1-phosphate <=> Glycerone phosphate + D-Glyceraldehyde (R02568, EC 4.1.2.13). Catalysed by fructose-bisphosphate aldolase, class II: BSL056_18435.
- beta-D-Glucose <=> D-Glucono-1,5-lactone. beta-D-Glucose + NAD+ <=> D-Glucono-1,5-lactone + NADH + H+ (R01520, EC 1.1.1.47). Catalysed by glucose 1-dehydrogenase: BSL056_01580, BSL056_11805.
- beta-D-Glucose <=> D-Glucono-1,5-lactone. beta-D-Glucose + NADP+ <=> D-Glucono-1,5-lactone + NADPH + H+ (R01521, EC 1.1.1.47). Catalysed by glucose 1-dehydrogenase: BSL056_01580, BSL056_11805.
- beta-D-Glucose <=> beta-D-Glucose 6-phosphate. ATP + beta-D-Glucose <=> ADP + beta-D-Glucose 6-phosphate (R01600, EC 2.7.1.2). Catalysed by glucokinase: BSL056_12270.
- alpha-D-Glucose <=> alpha-D-Glucose 6-phosphate. ATP + alpha-D-Glucose <=> ADP + alpha-D-Glucose 6-phosphate (R01786, EC 2.7.1.2). Catalysed by glucokinase: BSL056_12270.
- D-Glucose 1-phosphate <=> alpha-D-Glucose 6-phosphate (R00959, EC 5.4.2.2). Catalysed by phosphoglucomutase: BSL056_04680.
- Benzoyl phosphate <=> Benzoate. Benzoyl phosphate + H2O <=> Benzoate + Orthophosphate (R01421, EC 3.6.1.7). Catalysed by acylphosphatase: BSL056_03740.
- D-Glucuronate <=> D-Fructuronate (R01482, EC 5.3.1.12). Catalysed by glucuronate isomerase: BSL056_02025, BSL056_16730.
- L-Homoserine <=> O-Phospho-L-homoserine. ATP + L-Homoserine <=> ADP + O-Phospho-L-homoserine (R01771, EC 2.7.1.39). Catalysed by homoserine kinase: BSL056_16240.
- O-Phospho-L-homoserine <=> L-Threonine. O-Phospho-L-homoserine + H2O <=> L-Threonine + Orthophosphate (R01466, EC 4.2.3.1). Catalysed by threonine synthase: BSL056_09765, BSL056_16245.
- L-Homoserine <=> L-Aspartate 4-semialdehyde. L-Homoserine + NAD+ <=> L-Aspartate 4-semialdehyde + NADH + H+ (R01773, EC 1.1.1.3). Catalysed by homoserine dehydrogenase: BSL056_16250.
- L-Homoserine <=> L-Aspartate 4-semialdehyde. L-Homoserine + NADP+ <=> L-Aspartate 4-semialdehyde + NADPH + H+ (R01775, EC 1.1.1.3). Catalysed by homoserine dehydrogenase: BSL056_16250.
- L-Homoserine <=> O-Succinyl-L-homoserine. Succinyl-CoA + L-Homoserine <=> CoA + O-Succinyl-L-homoserine (R01777, EC 2.3.1.46). Catalysed by homoserine O-succinyltransferase/O-acetyltransferase: BSL056_10815.
- Pectin <=> Pectate. Pectin + n H2O <=> n Methanol + Pectate (R02362, EC 3.1.1.11). Catalysed by pectinesterase: BSL056_10200.
- Pectate <=> 4-(4-Deoxy-alpha-D-gluc-4-enuronosyl)-D-galacturonate. Pectate <=> 4-(4-Deoxy-alpha-D-gluc-4-enuronosyl)-D-galacturonate + Pectate (R02361, EC 4.2.2.2). Catalysed by pectate lyase: BSL056_19170.
- (S)-Lactate <=> Pyruvate. (S)-Lactate + NAD+ <=> Pyruvate + NADH + H+ (R00703, EC 1.1.1.27). Catalysed by L-lactate dehydrogenase: BSL056_01680.
- LL-2,6-Diaminoheptanedioate <=> meso-2,6-Diaminoheptanedioate (R02735, EC 5.1.1.7). Catalysed by diaminopimelate epimerase: BSL056_16205.
- meso-2,6-Diaminoheptanedioate <=> L-Lysine. meso-2,6-Diaminoheptanedioate <=> L-Lysine + CO2 (R00451, EC 4.1.1.20). Catalysed by diaminopimelate decarboxylase: BSL056_11535.
- D-Fructose <=> D-Fructose 1-phosphate. Protein N(pi)-phospho-L-histidine + D-Fructose <=> Protein histidine + D-Fructose 1-phosphate (R03232, EC 2.7.1.202). Catalysed by fructose PTS system EIIA component: BSL056_01365, BSL056_09990; fructose PTS system EIIB component: BSL056_01360; fructose PTS system EIIBC or EIIC component: BSL056_01355, BSL056_06950, BSL056_09995.
- 2-Carboxy-2,5-dihydro-5-oxofuran-2-acetate <=> 2-Oxo-2,3-dihydrofuran-5-acetate. 2-Carboxy-2,5-dihydro-5-oxofuran-2-acetate <=> 2-Oxo-2,3-dihydrofuran-5-acetate + CO2 (R03470, EC 4.1.1.44). Catalysed by 4-carboxymuconolactone decarboxylase: BSL056_03010, BSL056_03970.
- D-Allose 6-phosphate <=> D-Allulose 6-phosphate (R09030, EC 5.3.1.6). Catalysed by ribose 5-phosphate isomerase B: BSL056_18345.
- D-Allulose 6-phosphate <=> D-Fructose 6-phosphate (R09031, EC 5.1.3.-). Catalysed by D-allulose-6-phosphate 3-epimerase: BSL056_09925.
- 3-Hydroxy-3-(4-methylpent-3-en-1-yl)glutaryl-CoA <=> 7-Methyl-3-oxo-6-octenoyl-CoA. 3-Hydroxy-3-(4-methylpent-3-en-1-yl)glutaryl-CoA <=> 7-Methyl-3-oxo-6-octenoyl-CoA + Acetate (R08090, EC 4.1.3.4). Catalysed by hydroxymethylglutaryl-CoA lyase: BSL056_10065.
- 7-Methyl-3-oxo-6-octenoyl-CoA <=> 5-Methylhex-4-enoyl-CoA + Acetyl-CoA. 7-Methyl-3-oxo-6-octenoyl-CoA + CoA <=> 5-Methylhex-4-enoyl-CoA + Acetyl-CoA (R08091, EC 2.3.1.16). Catalysed by acetyl-CoA acyltransferase: BSL056_16510.
- 5-Methyl-3-oxo-4-hexenoyl-CoA <=> 3-Methylcrotonyl-CoA. 5-Methyl-3-oxo-4-hexenoyl-CoA + CoA <=> 3-Methylcrotonyl-CoA + Acetyl-CoA (R08095, EC 2.3.1.16). Catalysed by acetyl-CoA acyltransferase: BSL056_16510.
- O-Phospho-L-serine <=> 3-Phosphonooxypyruvate. O-Phospho-L-serine + 2-Oxoglutarate <=> 3-Phosphonooxypyruvate + L-Glutamate (R04173, EC 2.6.1.52). Catalysed by phosphoserine aminotransferase: BSL056_05030.
- 2,3,4,5-Tetrahydrodipicolinate <=> (2S,4S)-4-Hydroxy-2,3,4,5-tetrahydrodipicolinate. 2,3,4,5-Tetrahydrodipicolinate + NAD+ + H2O <=> (2S,4S)-4-Hydroxy-2,3,4,5-tetrahydrodipicolinate + NADH + H+ (R04198, EC 1.17.1.8). Catalysed by 4-hydroxy-tetrahydrodipicolinate reductase: BSL056_11085.
- 2,3,4,5-Tetrahydrodipicolinate <=> (2S,4S)-4-Hydroxy-2,3,4,5-tetrahydrodipicolinate. 2,3,4,5-Tetrahydrodipicolinate + NADP+ + H2O <=> (2S,4S)-4-Hydroxy-2,3,4,5-tetrahydrodipicolinate + NADPH + H+ (R04199, EC 1.17.1.8). Catalysed by 4-hydroxy-tetrahydrodipicolinate reductase: BSL056_11085.
- N-Succinyl-LL-2,6-diaminoheptanedioate <=> N-Succinyl-2-L-amino-6-oxoheptanedioate. N-Succinyl-LL-2,6-diaminoheptanedioate + 2-Oxoglutarate <=> N-Succinyl-2-L-amino-6-oxoheptanedioate + L-Glutamate (R04475, EC 2.6.1.17). Catalysed by acetylornithine/N-succinyldiaminopimelate aminotransferase: argD (BSL056_05525).
- 3-Sulfocatechol <=> 2-Hydroxymuconate. 3-Sulfocatechol + Oxygen + H2O <=> 2-Hydroxymuconate + Sulfite (R07795, EC 1.13.11.2). Catalysed by catechol 2,3-dioxygenase: BSL056_19255.
- Parathion <=> Paraoxon. Parathion + [Reduced NADPH---hemoprotein reductase] + Oxygen <=> Paraoxon + [Oxidized NADPH---hemoprotein reductase] + Sulfur + H2O (R05259, EC 1.14.14.1). Catalysed by cytochrome P450 / NADPH-cytochrome P450 reductase: BSL056_09535.
- Chloroacetaldehyde <=> Chloroacetic acid. Chloroacetaldehyde + NAD+ + H2O <=> Chloroacetic acid + NADH + H+ (R05286, EC 1.2.1.3). Catalysed by aldehyde dehydrogenase (NAD+): BSL056_10030, BSL056_10470, BSL056_18825.
- trans-3-Chloro-2-propene-1-ol <=> trans-3-Chloroallyl aldehyde. trans-3-Chloro-2-propene-1-ol + NAD+ <=> trans-3-Chloroallyl aldehyde + NADH + H+ (R05233, EC 1.1.1.1). Catalysed by S-(hydroxymethyl)glutathione dehydrogenase / alcohol dehydrogenase: BSL056_01460.
- trans-3-Chloroallyl aldehyde <=> trans-3-Chloroacrylic acid. trans-3-Chloroallyl aldehyde + H2O <=> trans-3-Chloroacrylic acid + 2 H+ (R05237, EC 1.2.1.3). Catalysed by aldehyde dehydrogenase (NAD+): BSL056_10030, BSL056_10470, BSL056_18825.
- cis-3-Chloro-2-propene-1-ol <=> cis-3-Chloroallyl aldehyde. cis-3-Chloro-2-propene-1-ol + NAD+ <=> cis-3-Chloroallyl aldehyde + NADH + H+ (R05234, EC 1.1.1.1). Catalysed by S-(hydroxymethyl)glutathione dehydrogenase / alcohol dehydrogenase: BSL056_01460.
- cis-3-Chloroallyl aldehyde <=> cis-3-Chloroacrylic acid. cis-3-Chloroallyl aldehyde + H2O <=> cis-3-Chloroacrylic acid + 2 H+ (R05238, EC 1.2.1.3). Catalysed by aldehyde dehydrogenase (NAD+): BSL056_10030, BSL056_10470, BSL056_18825.
- 3-Vinylcatechol <=> 2-Hydroxy-6-oxoocta-2,4,7-trienoate. 3-Vinylcatechol + Oxygen <=> 2-Hydroxy-6-oxoocta-2,4,7-trienoate (R05404, EC 1.13.11.2). Catalysed by catechol 2,3-dioxygenase: BSL056_19255.
- Benzoylacetyl-CoA <=> Benzoyl-CoA. Benzoylacetyl-CoA + CoA <=> Benzoyl-CoA + Acetyl-CoA (R05506, EC 2.3.1.16). Catalysed by acetyl-CoA acyltransferase: BSL056_16510.
- 4-Chlorocatechol <=> 5-Chloro-2-hydroxymuconic semialdehyde. 4-Chlorocatechol + Oxygen <=> 5-Chloro-2-hydroxymuconic semialdehyde (R05406, EC 1.13.11.2). Catalysed by catechol 2,3-dioxygenase: BSL056_19255.
- D-Mannonate <=> 2-Dehydro-3-deoxy-D-gluconate. D-Mannonate <=> 2-Dehydro-3-deoxy-D-gluconate + H2O (R05606, EC 4.2.1.8). Catalysed by mannonate dehydratase: BSL056_02005.
- 1-Hydroxymethylnaphthalene <=> 1-Naphthaldehyde. 1-Hydroxymethylnaphthalene + NAD+ <=> 1-Naphthaldehyde + NADH + H+ (R06917, EC 1.1.1.1). Catalysed by S-(hydroxymethyl)glutathione dehydrogenase / alcohol dehydrogenase: BSL056_01460.
- (2-Naphthyl)methanol <=> 2-Naphthaldehyde. (2-Naphthyl)methanol + NAD+ <=> 2-Naphthaldehyde + NADH + H+ (R06927, EC 1.1.1.1). Catalysed by S-(hydroxymethyl)glutathione dehydrogenase / alcohol dehydrogenase: BSL056_01460.
- 2-Phenylacetamide <=> Phenylacetic acid. 2-Phenylacetamide + H2O <=> Phenylacetic acid + Ammonia (R02540, EC 3.5.1.4). Catalysed by amidase: BSL056_01445.
- Phenylacetonitrile <=> Phenylacetic acid. Phenylacetonitrile + 2 H2O <=> Phenylacetic acid + Ammonia (R07855, EC 3.5.5.1). Catalysed by nitrilase: BSL056_09820.
- 3-Hydroxy-5-oxohexanoate <=> 3-Hydroxy-5-oxohexanoyl-CoA. 3-Hydroxy-5-oxohexanoate + Acetyl-CoA <=> 3-Hydroxy-5-oxohexanoyl-CoA + Acetate (R07832, EC 2.8.3.8). Catalysed by acetate CoA/acetoacetate CoA-transferase alpha subunit: BSL056_03235; acetate CoA/acetoacetate CoA-transferase beta subunit: BSL056_03240.
- Benzonitrile <=> Benzoate. Benzonitrile + 2 H2O <=> Benzoate + Ammonia (R05591, EC 3.5.5.1). Catalysed by nitrilase: BSL056_09820.
- Benzamide <=> Benzoate. Benzamide + H2O <=> Benzoate + Ammonia (R05590, EC 3.5.1.4). Catalysed by amidase: BSL056_01445.
- scyllo-Inositol <=> 2,4,6/3,5-Pentahydroxycyclohexanone. scyllo-Inositol + NADP+ <=> 2,4,6/3,5-Pentahydroxycyclohexanone + NADPH + H+ (R09954, EC 1.1.1.-). Catalysed by scyllo-inositol 2-dehydrogenase (NADP+): BSL056_15760, BSL056_19550.
- Methanesulfonic acid <=> Sulfite. Methanesulfonic acid + Reduced FMN + Oxygen <=> FMN + Sulfite + H2O + Formaldehyde (R10206, EC 1.14.14.34, 1.14.14.5). Catalysed by alkanesulfonate monooxygenase: BSL056_04465.
- 3,24-Dioxocholest-4-en-26-oyl-CoA <=> 3-Oxochol-4-en-24-oyl-CoA. 3,24-Dioxocholest-4-en-26-oyl-CoA + CoA <=> 3-Oxochol-4-en-24-oyl-CoA + Propanoyl-CoA (R13467, EC 2.3.1.16). Catalysed by acetyl-CoA acyltransferase: BSL056_16510.
- 3,22-Dioxochol-4-en-24-oyl-CoA <=> 3-Oxopregnene-20-carboxyl-CoA. 3,22-Dioxochol-4-en-24-oyl-CoA + CoA <=> 3-Oxopregnene-20-carboxyl-CoA + Acetyl-CoA (R13471, EC 2.3.1.16). Catalysed by acetyl-CoA acyltransferase: BSL056_16510.
- 3-[(3aS,4S,5R,7aS)-5-Hydroxy-7a-methyl-1-oxooctahydro-1H-inden-4-yl]-3-oxopropanoyl-CoA <=> (3aS,4S,5R,7aS)-5-Hydroxy-7a-methyl-1-oxooctahydro-1H-indene-4-carboxyl-CoA + Acetyl-CoA. 3-[(3aS,4S,5R,7aS)-5-Hydroxy-7a-methyl-1-oxooctahydro-1H-inden-4-yl]-3-oxopropanoyl-CoA + CoA <=> (3aS,4S,5R,7aS)-5-Hydroxy-7a-methyl-1-oxooctahydro-1H-indene-4-carboxyl-CoA + Acetyl-CoA (R13479, EC 2.3.1.16). Catalysed by acetyl-CoA acyltransferase: BSL056_16510.
- 9-Carboxy-6-methyl-3,7-dioxononanoyl-CoA <=> 7-Carboxy-4-methyl-5-oxoheptanoyl-CoA. 9-Carboxy-6-methyl-3,7-dioxononanoyl-CoA + CoA <=> 7-Carboxy-4-methyl-5-oxoheptanoyl-CoA + Acetyl-CoA (R13483, EC 2.3.1.16). Catalysed by acetyl-CoA acyltransferase: BSL056_16510.

Other genes on the map
- BSL056_17940: 5-dehydro-4-deoxy-D-glucuronate isomerase [K01815; EC 5.3.1.17]
- BSL056_10400: methylisocitrate lyase [K03417; EC 4.1.3.30]

Modules complete in this genome
- Formaldehyde assimilation, ribulose monophosphate pathway (M00345)
- Pentose phosphate pathway (Pentose phosphate cycle) (M00004)
- Pentose phosphate pathway, oxidative phase, glucose-6P => ribulose-5P (M00006)
- Pentose phosphate pathway, non-oxidative phase, fructose-6P => ribose-5P (M00007)
- Assimilatory sulfate reduction, sulfate => H2S (M00176)
- Assimilatory nitrate reduction, nitrate => ammonia (M00531)
- Galacturonate degradation, bacteria, galacturonate => pyruvate + glyceraldehyde-3P (M00631)
- Phosphate acetyltransferase-acetate kinase pathway, acetyl-CoA => acetate (M00579)
- Methylcitrate cycle (M00982)
